Cyanoamino acid metabolism in Haemophilus influenzae (strain PittGG)
Subsystem of Path2Models BMID000000140343, a genome-scale metabolic model of Haemophilus influenzae (strain PittGG). It holds 3 reactions and 7 genes.
The model assigns no subsystems; reactions are grouped by the KEGG pathway of their KEGG reaction, so a group may be only a fragment of its pathway. Arrows are two-way because the pipeline did not curate directions.

1. 5,10-Methylenetetrahydrofolate:glycine hydroxymethyltransferase (MNXR2619_i), EC 2.1.2.1
   (6R)-5,10-methylenetetrahydrofolate + H2O + glycine <-> L-serine + (6S)-5,6,7,8-tetrahydrofolate  (intracellular)
   Genes: CGSHiGG_07995 or MetaCyc_GJA4_1405_MONOMER

2. L-aspartate:ammonia ligase (AMP-forming) (MNXR844_i), EC 6.3.1.1, 6.3.5.4
   H(+) + diphosphate(3-) + AMP + L-asparagine zwitterion <-> NH4(+) + ATP + L-aspartate(1-)  (intracellular)
   Genes: CGSHiGG_06095 or CGSHiGG_07215 or MetaCyc_GJA4_1053_MONOMER or MetaCyc_GJA4_1054_MONOMER

3. L-Asparagine amidohydrolase (MNXR842_i), EC 3.5.1.1, 3.5.1.38, 3.5.5.4
   NH4(+) + L-aspartate(1-) <-> L-asparagine zwitterion + H2O  (intracellular)
   Genes: CGSHiGG_07215 or CGSHiGG_06095 or MetaCyc_GJA4_1271_MONOMER